superpathway of chorismate metabolism in Escherichia coli O157:H7 str. Sakai
Subsystem of KBase model GCF_000008865.1, a genome-scale metabolic model of Escherichia coli O157:H7 str. Sakai. It holds 3 reactions and 2 genes.
The model file names no subsystems; reactions are grouped by the subsystem or pathway that their identifiers have in BiGG, VMH, KEGG or MetaCyc, so a group may be only a fragment of its pathway.

1. GTP 7,8-8,9-dihydrolase (rxn00299_c0), EC 3.5.4.16
   H2O + GTP -> Formate + H+ + 7,8-Dihydroneopterin 3'-triphosphate  (cytosol)
   Genes: folE [ECs3045]
   KEGG R00424

2. ATP:2,3-dihydroxybenzoate adenylyltransferase (rxn01093_c0), EC 2.7.7.58
   ATP + 2,3-Dihydroxybenzoate <-> PPi + (2,3-Dihydroxybenzoyl)adenylate  (cytosol)
   Genes: entE [ECs0633]
   KEGG R01504

3. 1,4-dihydroxy-2-naphthoate octaprenyltransferase (rxn08333_c0), EC 2.5.1.74
   1-4-Dihydroxy-2-naphthoate + Farnesylfarnesylgeraniol -> CO2 + PPi + 2-Demethylmenaquinol 8  (cytosol)

Genes: folE, entE